blankName (saracardoso/Metabolic_Models): Riboflavin metabolism
Organism: Homo sapiens
6 reactions and 13 genes.

1. MAR06509, EC 3.6.1.9, 3.6.1.18
   FAD + H2O => AMP + FMN + 2 H+  (cytosol)
   Genes: ENPP3 or ENPP1
   Evidence: PMID 11579996, 11946484, 1315502, 5636362, 8881717, 9211338
   Rhea 13890, 13889; KEGG R00160; MetaNetX MNXR99209 Closed in the default model.

2. MAR06507, EC 3.1.3.2
   FMN + H2O => Pi + riboflavin  (cytosol)
   Genes: ACP3 or ACP5 or ACP4 or ACP1 or PXYLP1 or ACP6 or ACP7
   Evidence: PMID 12623014, 14630025
   Rhea 35588, 35587; KEGG R00548; MetaNetX MNXR95393 Closed in the default model.

3. MAR06506, EC 2.7.1.26
   ATP + riboflavin => ADP + FMN + H+  (cytosol)
   Genes: RFK
   Evidence: PMID 12623014, 14630025
   Rhea 14358, 14357; KEGG R00549; MetaNetX MNXR103429

4. MAR06508, EC 2.7.7.2
   ATP + FMN + H+ => FAD + PPi  (cytosol)
   Genes: FLAD1 or LENEP
   Evidence: PMID 16643857, 2157358, 6298797
   Rhea 17238, 17237; KEGG R00161; MetaNetX MNXR95501

5. MAR06510, EC 1.5.1.38
   FAD + H+ + NADH => FADH2 + NAD+  (cytosol)
   Evidence: PMID 10620517
   KEGG R09748; MetaNetX MNXR99215 Closed in the default model.

6. MAR06511, EC 1.5.1.30
   FAD + H+ + NADPH => FADH2 + NADP+  (cytosol)
   Genes: BLVRB
   Evidence: PMID 10620517
   KEGG R09520; MetaNetX MNXR99216

Genes: RFK, ACP3, ACP5, ACP4, ACP1, PXYLP1, ACP6, ACP7, FLAD1, LENEP, ENPP3, ENPP1, BLVRB